Organism: Homo sapiens

Associated metabolites
PS(20:4(5Z,8Z,11Z,14Z)/18:0); PS(20:4(5Z,8Z,11Z,14Z)/18:1(9Z)); PS(20:4(5Z,8Z,11Z,14Z)/18:2(9Z,12Z)); PS(20:4(5Z,8Z,11Z,14Z)/18:3(9Z,12Z,15Z)); PS(20:4(5Z,8Z,11Z,14Z)/20:3(8Z,11Z,14Z)); PS(20:4(5Z,8Z,11Z,14Z)/20:4(5Z,8Z,11Z,14Z)); PS(20:4(5Z,8Z,11Z,14Z)/22:6(4Z,7Z,10Z,13Z,16Z,19Z)); PS(22:6(4Z,7Z,10Z,13Z,16Z,19Z)/14:0); PS(22:6(4Z,7Z,10Z,13Z,16Z,19Z)/14:1(9Z)); PS(22:6(4Z,7Z,10Z,13Z,16Z,19Z)/16:0); PS(22:6(4Z,7Z,10Z,13Z,16Z,19Z)/16:1(9Z)); PS(22:6(4Z,7Z,10Z,13Z,16Z,19Z)/18:0); PS(22:6(4Z,7Z,10Z,13Z,16Z,19Z)/18:1(9Z)); PS(22:6(4Z,7Z,10Z,13Z,16Z,19Z)/18:2(9Z,12Z)); PS(22:6(4Z,7Z,10Z,13Z,16Z,19Z)/18:3(9Z,12Z,15Z)); PS(22:6(4Z,7Z,10Z,13Z,16Z,19Z)/20:3(8Z,11Z,14Z)); PS(22:6(4Z,7Z,10Z,13Z,16Z,19Z)/20:4(5Z,8Z,11Z,14Z)); PS(22:6(4Z,7Z,10Z,13Z,16Z,19Z)/22:6(4Z,7Z,10Z,13Z,16Z,19Z)); Phosphatidylserine (PMID 14660568, 15522831, 15522832, 15273086, 16246067); Pyruvic acid; Pyridoxal 5'-phosphate; Carbon dioxide; Phosphatidylethanolamine

Pathways
Glycerophospholipid metabolism (map00564); Phosphatidylcholine Biosynthesis (SMP14212); Phosphatidylcholine Biosynthesis PC(11D3/11D3) (SMP30241); Phosphatidylcholine Biosynthesis PC(11D3/11D5) (SMP30242); Phosphatidylcholine Biosynthesis PC(11D3/11M3) (SMP30246); Phosphatidylcholine Biosynthesis PC(11D3/11M5) (SMP30247); Phosphatidylcholine Biosynthesis PC(11D3/13D5) (SMP30243); Phosphatidylcholine Biosynthesis PC(11D3/13M5) (SMP30248); Phosphatidylcholine Biosynthesis PC(11D3/9D3) (SMP30244); Phosphatidylcholine Biosynthesis PC(11D3/9D5) (SMP30245); Phosphatidylcholine Biosynthesis PC(11D3/9M5) (SMP30249); Phosphatidylcholine Biosynthesis PC(11D5/11D3) (SMP30250); Phosphatidylcholine Biosynthesis PC(11D5/11D5) (SMP30251); Phosphatidylcholine Biosynthesis PC(11D5/11M3) (SMP30255); Phosphatidylcholine Biosynthesis PC(11D5/11M5) (SMP30256); Phosphatidylcholine Biosynthesis PC(11D5/13D5) (SMP30252); Phosphatidylcholine Biosynthesis PC(11D5/13M5) (SMP30257); Phosphatidylcholine Biosynthesis PC(11D5/9D3) (SMP30253); Phosphatidylcholine Biosynthesis PC(11D5/9D5) (SMP30254); Phosphatidylcholine Biosynthesis PC(11D5/9M5) (SMP30258); Phosphatidylcholine Biosynthesis PC(11M3/11D3) (SMP30286); Phosphatidylcholine Biosynthesis PC(11M3/11D5) (SMP30287); Phosphatidylcholine Biosynthesis PC(11M3/11M3) (SMP30291); Phosphatidylcholine Biosynthesis PC(11M3/11M5) (SMP30292); Phosphatidylcholine Biosynthesis PC(11M3/13D5) (SMP30288); Phosphatidylcholine Biosynthesis PC(11M3/13M5) (SMP30293); Phosphatidylcholine Biosynthesis PC(11M3/9D3) (SMP30289); Phosphatidylcholine Biosynthesis PC(11M3/9D5) (SMP30290); Phosphatidylcholine Biosynthesis PC(11M3/9M5) (SMP30294); Phosphatidylcholine Biosynthesis PC(11M5/11D3) (SMP30295); Phosphatidylcholine Biosynthesis PC(11M5/11D5) (SMP30296); Phosphatidylcholine Biosynthesis PC(11M5/11M3) (SMP30300); Phosphatidylcholine Biosynthesis PC(11M5/11M5) (SMP30301); Phosphatidylcholine Biosynthesis PC(11M5/13D5) (SMP30297); Phosphatidylcholine Biosynthesis PC(11M5/13M5) (SMP30302); Phosphatidylcholine Biosynthesis PC(11M5/9D3) (SMP30298); Phosphatidylcholine Biosynthesis PC(11M5/9D5) (SMP30299); Phosphatidylcholine Biosynthesis PC(11M5/9M5) (SMP30303); Phosphatidylcholine Biosynthesis PC(13D5/11D3) (SMP30259); Phosphatidylcholine Biosynthesis PC(13D5/11D5) (SMP30260); Phosphatidylcholine Biosynthesis PC(13D5/11M3) (SMP30264); Phosphatidylcholine Biosynthesis PC(13D5/11M5) (SMP30265); Phosphatidylcholine Biosynthesis PC(13D5/13D5) (SMP30261); Phosphatidylcholine Biosynthesis PC(13D5/13M5) (SMP30266); Phosphatidylcholine Biosynthesis PC(13D5/9D3) (SMP30262); Phosphatidylcholine Biosynthesis PC(13D5/9D5) (SMP30263); Phosphatidylcholine Biosynthesis PC(13D5/9M5) (SMP30267); Phosphatidylcholine Biosynthesis PC(13M5/11D3) (SMP30304); Phosphatidylcholine Biosynthesis PC(13M5/11D5) (SMP30305); Phosphatidylcholine Biosynthesis PC(13M5/11M3) (SMP30309); Phosphatidylcholine Biosynthesis PC(13M5/11M5) (SMP30310); Phosphatidylcholine Biosynthesis PC(13M5/13D5) (SMP30306); Phosphatidylcholine Biosynthesis PC(13M5/13M5) (SMP30311); Phosphatidylcholine Biosynthesis PC(13M5/9D3) (SMP30307); Phosphatidylcholine Biosynthesis PC(13M5/9D5) (SMP30308); Phosphatidylcholine Biosynthesis PC(13M5/9M5) (SMP30312); Phosphatidylcholine Biosynthesis PC(14:0/14:0) (SMP14216); Phosphatidylcholine Biosynthesis PC(14:0/14:1(9Z)) (SMP14217); Phosphatidylcholine Biosynthesis PC(14:0/15:0) (SMP14218); Phosphatidylcholine Biosynthesis PC(14:0/16:0) (SMP14219); Phosphatidylcholine Biosynthesis PC(14:0/16:1(9Z)) (SMP14220); Phosphatidylcholine Biosynthesis PC(14:0/18:0) (SMP14221); Phosphatidylcholine Biosynthesis PC(14:0/18:1(11Z)) (SMP14222); Phosphatidylcholine Biosynthesis PC(14:0/18:1(9Z)) (SMP14223); Phosphatidylcholine Biosynthesis PC(14:0/18:2(9Z,12Z)) (SMP14224); Phosphatidylcholine Biosynthesis PC(14:0/18:3(6Z,9Z,12Z)) (SMP14225); Phosphatidylcholine Biosynthesis PC(14:0/18:3(9Z,12Z,15Z)) (SMP14226); Phosphatidylcholine Biosynthesis PC(14:0/18:4(6Z,9Z,12Z,15Z)) (SMP14227); Phosphatidylcholine Biosynthesis PC(14:0/20:0) (SMP14228); Phosphatidylcholine Biosynthesis PC(14:0/20:1(11Z)) (SMP14229); Phosphatidylcholine Biosynthesis PC(14:0/20:2(11Z,14Z)) (SMP14230); Phosphatidylcholine Biosynthesis PC(14:0/20:3(5Z,8Z,11Z)) (SMP14231); Phosphatidylcholine Biosynthesis PC(14:0/20:3(8Z,11Z,14Z)) (SMP14232); Phosphatidylcholine Biosynthesis PC(14:0/20:4(5Z,8Z,11Z,14Z)) (SMP14233); Phosphatidylcholine Biosynthesis PC(14:0/20:4(8Z,11Z,14Z,17Z)) (SMP14234); Phosphatidylcholine Biosynthesis PC(14:0/20:5(5Z,8Z,11Z,14Z,17Z)) (SMP14235); Phosphatidylcholine Biosynthesis PC(14:0/22:0) (SMP14236); Phosphatidylcholine Biosynthesis PC(14:0/22:1(13Z)) (SMP14237); Phosphatidylcholine Biosynthesis PC(14:0/22:2(13Z,16Z)) (SMP14238); Phosphatidylcholine Biosynthesis PC(14:0/22:4(7Z,10Z,13Z,16Z)) (SMP14239); Phosphatidylcholine Biosynthesis PC(14:0/22:5(4Z,7Z,10Z,13Z,16Z)) (SMP14240); Phosphatidylcholine Biosynthesis PC(14:0/22:5(7Z,10Z,13Z,16Z,19Z)) (SMP14241); Phosphatidylcholine Biosynthesis PC(14:0/22:6(4Z,7Z,10Z,13Z,16Z,19Z)) (SMP14242); Phosphatidylcholine Biosynthesis PC(14:0/24:0) (SMP14243); Phosphatidylcholine Biosynthesis PC(14:0/24:1(15Z)) (SMP14244); Phosphatidylcholine Biosynthesis PC(14:1(9Z)/14:0) (SMP14245); Phosphatidylcholine Biosynthesis PC(14:1(9Z)/14:1(9Z)) (SMP14246); Phosphatidylcholine Biosynthesis PC(14:1(9Z)/15:0) (SMP14247); Phosphatidylcholine Biosynthesis PC(14:1(9Z)/16:0) (SMP14248); Phosphatidylcholine Biosynthesis PC(14:1(9Z)/16:1(9Z)) (SMP14249); Phosphatidylcholine Biosynthesis PC(14:1(9Z)/18:0) (SMP14250); Phosphatidylcholine Biosynthesis PC(14:1(9Z)/18:1(11Z)) (SMP14251); Phosphatidylcholine Biosynthesis PC(14:1(9Z)/18:1(9Z)) (SMP14252); Phosphatidylcholine Biosynthesis PC(14:1(9Z)/18:2(9Z,12Z)) (SMP14253); Phosphatidylcholine Biosynthesis PC(14:1(9Z)/18:3(6Z,9Z,12Z)) (SMP14254); Phosphatidylcholine Biosynthesis PC(14:1(9Z)/18:3(9Z,12Z,15Z)) (SMP14255); Phosphatidylcholine Biosynthesis PC(14:1(9Z)/18:4(6Z,9Z,12Z,15Z)) (SMP14256); Phosphatidylcholine Biosynthesis PC(14:1(9Z)/20:0) (SMP14257); Phosphatidylcholine Biosynthesis PC(14:1(9Z)/20:1(11Z)) (SMP14258); Phosphatidylcholine Biosynthesis PC(14:1(9Z)/20:2(11Z,14Z)) (SMP14259); Phosphatidylcholine Biosynthesis PC(14:1(9Z)/20:3(5Z,8Z,11Z)) (SMP14260); Phosphatidylcholine Biosynthesis PC(14:1(9Z)/20:3(8Z,11Z,14Z)) (SMP14261); Phosphatidylcholine Biosynthesis PC(14:1(9Z)/20:4(5Z,8Z,11Z,14Z)) (SMP14262); Phosphatidylcholine Biosynthesis PC(14:1(9Z)/20:4(8Z,11Z,14Z,17Z)) (SMP14263); Phosphatidylcholine Biosynthesis PC(14:1(9Z)/20:5(5Z,8Z,11Z,14Z,17Z)) (SMP14264); Phosphatidylcholine Biosynthesis PC(14:1(9Z)/22:0) (SMP14265); Phosphatidylcholine Biosynthesis PC(14:1(9Z)/22:1(13Z)) (SMP14266); Phosphatidylcholine Biosynthesis PC(14:1(9Z)/22:2(13Z,16Z)) (SMP14267); Phosphatidylcholine Biosynthesis PC(14:1(9Z)/22:4(7Z,10Z,13Z,16Z)) (SMP14268); Phosphatidylcholine Biosynthesis PC(14:1(9Z)/22:5(4Z,7Z,10Z,13Z,16Z)) (SMP14269); Phosphatidylcholine Biosynthesis PC(14:1(9Z)/22:5(7Z,10Z,13Z,16Z,19Z)) (SMP14270); Phosphatidylcholine Biosynthesis PC(14:1(9Z)/22:6(4Z,7Z,10Z,13Z,16Z,19Z)) (SMP14271); Phosphatidylcholine Biosynthesis PC(14:1(9Z)/24:0) (SMP14272); Phosphatidylcholine Biosynthesis PC(14:1(9Z)/24:1(15Z)) (SMP14273); Phosphatidylcholine Biosynthesis PC(15:0/14:0) (SMP14274); Phosphatidylcholine Biosynthesis PC(15:0/14:1(9Z)) (SMP14275); Phosphatidylcholine Biosynthesis PC(15:0/15:0) (SMP14276); Phosphatidylcholine Biosynthesis PC(15:0/16:0) (SMP14277); Phosphatidylcholine Biosynthesis PC(15:0/16:1(9Z)) (SMP14278); Phosphatidylcholine Biosynthesis PC(15:0/18:0) (SMP14279); Phosphatidylcholine Biosynthesis PC(15:0/18:1(11Z)) (SMP14280); Phosphatidylcholine Biosynthesis PC(15:0/18:1(9Z)) (SMP14281); Phosphatidylcholine Biosynthesis PC(15:0/18:2(9Z,12Z)) (SMP14282); Phosphatidylcholine Biosynthesis PC(15:0/18:3(6Z,9Z,12Z)) (SMP14283); Phosphatidylcholine Biosynthesis PC(15:0/18:3(9Z,12Z,15Z)) (SMP14284); Phosphatidylcholine Biosynthesis PC(15:0/18:4(6Z,9Z,12Z,15Z)) (SMP14285); Phosphatidylcholine Biosynthesis PC(15:0/20:0) (SMP14286); Phosphatidylcholine Biosynthesis PC(15:0/20:1(11Z)) (SMP14287); Phosphatidylcholine Biosynthesis PC(15:0/20:2(11Z,14Z)) (SMP14288); Phosphatidylcholine Biosynthesis PC(15:0/20:3(5Z,8Z,11Z)) (SMP14289); Phosphatidylcholine Biosynthesis PC(15:0/20:3(8Z,11Z,14Z)) (SMP14290); Phosphatidylcholine Biosynthesis PC(15:0/20:4(5Z,8Z,11Z,14Z)) (SMP14291); Phosphatidylcholine Biosynthesis PC(15:0/20:4(8Z,11Z,14Z,17Z)) (SMP14292); Phosphatidylcholine Biosynthesis PC(15:0/20:5(5Z,8Z,11Z,14Z,17Z)) (SMP14293); Phosphatidylcholine Biosynthesis PC(15:0/22:0) (SMP14294); Phosphatidylcholine Biosynthesis PC(15:0/22:1(13Z)) (SMP14295); Phosphatidylcholine Biosynthesis PC(15:0/22:2(13Z,16Z)) (SMP14296); Phosphatidylcholine Biosynthesis PC(15:0/22:4(7Z,10Z,13Z,16Z)) (SMP14297); Phosphatidylcholine Biosynthesis PC(15:0/22:5(4Z,7Z,10Z,13Z,16Z)) (SMP14298); Phosphatidylcholine Biosynthesis PC(15:0/22:5(7Z,10Z,13Z,16Z,19Z)) (SMP14299); Phosphatidylcholine Biosynthesis PC(15:0/22:6(4Z,7Z,10Z,13Z,16Z,19Z)) (SMP14300); Phosphatidylcholine Biosynthesis PC(15:0/24:0) (SMP14301); Phosphatidylcholine Biosynthesis PC(15:0/24:1(15Z)) (SMP14302); Phosphatidylcholine Biosynthesis PC(16:0/14:0) (SMP14303); Phosphatidylcholine Biosynthesis PC(16:0/14:1(9Z)) (SMP14304); Phosphatidylcholine Biosynthesis PC(16:0/15:0) (SMP14305); Phosphatidylcholine Biosynthesis PC(16:0/16:0) (SMP14306); Phosphatidylcholine Biosynthesis PC(16:0/16:1(9Z)) (SMP14307); Phosphatidylcholine Biosynthesis PC(16:0/18:0) (SMP14308); Phosphatidylcholine Biosynthesis PC(16:0/18:1(11Z)) (SMP14309); Phosphatidylcholine Biosynthesis PC(16:0/18:1(9Z)) (SMP14310); Phosphatidylcholine Biosynthesis PC(16:0/18:2(9Z,12Z)) (SMP14311); Phosphatidylcholine Biosynthesis PC(16:0/18:3(6Z,9Z,12Z)) (SMP14312); Phosphatidylcholine Biosynthesis PC(16:0/18:3(9Z,12Z,15Z)) (SMP14313); Phosphatidylcholine Biosynthesis PC(16:0/18:4(6Z,9Z,12Z,15Z)) (SMP14314); Phosphatidylcholine Biosynthesis PC(16:0/20:0) (SMP14315); Phosphatidylcholine Biosynthesis PC(16:0/20:1(11Z)) (SMP14316); Phosphatidylcholine Biosynthesis PC(16:0/20:2(11Z,14Z)) (SMP14317); Phosphatidylcholine Biosynthesis PC(16:0/20:3(5Z,8Z,11Z)) (SMP14318); Phosphatidylcholine Biosynthesis PC(16:0/20:3(8Z,11Z,14Z)) (SMP14319); Phosphatidylcholine Biosynthesis PC(16:0/20:4(5Z,8Z,11Z,14Z)) (SMP14320); Phosphatidylcholine Biosynthesis PC(16:0/20:4(8Z,11Z,14Z,17Z)) (SMP14321); Phosphatidylcholine Biosynthesis PC(16:0/20:5(5Z,8Z,11Z,14Z,17Z)) (SMP14322); Phosphatidylcholine Biosynthesis PC(16:0/22:0) (SMP14323); Phosphatidylcholine Biosynthesis PC(16:0/22:1(13Z)) (SMP14324); Phosphatidylcholine Biosynthesis PC(16:0/22:2(13Z,16Z)) (SMP14325); Phosphatidylcholine Biosynthesis PC(16:0/22:4(7Z,10Z,13Z,16Z)) (SMP14326); Phosphatidylcholine Biosynthesis PC(16:0/22:5(4Z,7Z,10Z,13Z,16Z)) (SMP14327); Phosphatidylcholine Biosynthesis PC(16:0/22:5(7Z,10Z,13Z,16Z,19Z)) (SMP14328); Phosphatidylcholine Biosynthesis PC(16:0/22:6(4Z,7Z,10Z,13Z,16Z,19Z)) (SMP14329); Phosphatidylcholine Biosynthesis PC(16:0/24:0) (SMP14330); Phosphatidylcholine Biosynthesis PC(16:0/24:1(15Z)) (SMP14331); Phosphatidylcholine Biosynthesis PC(16:1(9Z)/14:0) (SMP14332); Phosphatidylcholine Biosynthesis PC(16:1(9Z)/14:1(9Z)) (SMP14333); Phosphatidylcholine Biosynthesis PC(16:1(9Z)/15:0) (SMP14334); Phosphatidylcholine Biosynthesis PC(16:1(9Z)/16:0) (SMP14335); Phosphatidylcholine Biosynthesis PC(16:1(9Z)/16:1(9Z)) (SMP14336); Phosphatidylcholine Biosynthesis PC(16:1(9Z)/18:0) (SMP14337); Phosphatidylcholine Biosynthesis PC(16:1(9Z)/18:1(11Z)) (SMP14338); Phosphatidylcholine Biosynthesis PC(16:1(9Z)/18:1(9Z)) (SMP14339); Phosphatidylcholine Biosynthesis PC(16:1(9Z)/18:2(9Z,12Z)) (SMP14340); Phosphatidylcholine Biosynthesis PC(16:1(9Z)/18:3(6Z,9Z,12Z)) (SMP14341); Phosphatidylcholine Biosynthesis PC(16:1(9Z)/18:3(9Z,12Z,15Z)) (SMP14342); Phosphatidylcholine Biosynthesis PC(16:1(9Z)/18:4(6Z,9Z,12Z,15Z)) (SMP14343); Phosphatidylcholine Biosynthesis PC(16:1(9Z)/20:0) (SMP14344); Phosphatidylcholine Biosynthesis PC(16:1(9Z)/20:1(11Z)) (SMP14345); Phosphatidylcholine Biosynthesis PC(16:1(9Z)/20:2(11Z,14Z)) (SMP14346); Phosphatidylcholine Biosynthesis PC(16:1(9Z)/20:3(5Z,8Z,11Z)) (SMP14347); Phosphatidylcholine Biosynthesis PC(16:1(9Z)/20:3(8Z,11Z,14Z)) (SMP14348); Phosphatidylcholine Biosynthesis PC(16:1(9Z)/20:4(5Z,8Z,11Z,14Z)) (SMP14349); Phosphatidylcholine Biosynthesis PC(16:1(9Z)/20:4(8Z,11Z,14Z,17Z)) (SMP14350); Phosphatidylcholine Biosynthesis PC(16:1(9Z)/20:5(5Z,8Z,11Z,14Z,17Z)) (SMP14351); Phosphatidylcholine Biosynthesis PC(16:1(9Z)/22:0) (SMP14352); Phosphatidylcholine Biosynthesis PC(16:1(9Z)/22:1(13Z)) (SMP14353); Phosphatidylcholine Biosynthesis PC(16:1(9Z)/22:2(13Z,16Z)) (SMP14354); Phosphatidylcholine Biosynthesis PC(16:1(9Z)/22:4(7Z,10Z,13Z,16Z)) (SMP14355); Phosphatidylcholine Biosynthesis PC(16:1(9Z)/22:5(4Z,7Z,10Z,13Z,16Z)) (SMP14356); Phosphatidylcholine Biosynthesis PC(16:1(9Z)/22:5(7Z,10Z,13Z,16Z,19Z)) (SMP14357); Phosphatidylcholine Biosynthesis PC(16:1(9Z)/22:6(4Z,7Z,10Z,13Z,16Z,19Z)) (SMP14358); Phosphatidylcholine Biosynthesis PC(16:1(9Z)/24:0) (SMP14359); Phosphatidylcholine Biosynthesis PC(16:1(9Z)/24:1(15Z)) (SMP14360); Phosphatidylcholine Biosynthesis PC(18:0/14:0) (SMP14361); Phosphatidylcholine Biosynthesis PC(18:0/14:1(9Z)) (SMP14362); Phosphatidylcholine Biosynthesis PC(18:0/15:0) (SMP14363); Phosphatidylcholine Biosynthesis PC(18:0/16:0) (SMP14364); Phosphatidylcholine Biosynthesis PC(18:0/16:1(9Z)) (SMP14365); Phosphatidylcholine Biosynthesis PC(18:0/18:0) (SMP14366); Phosphatidylcholine Biosynthesis PC(18:0/18:1(11Z)) (SMP14367); Phosphatidylcholine Biosynthesis PC(18:0/18:1(9Z)) (SMP14368); Phosphatidylcholine Biosynthesis PC(18:0/18:2(9Z,12Z)) (SMP14369); Phosphatidylcholine Biosynthesis PC(18:0/18:3(6Z,9Z,12Z)) (SMP14370); Phosphatidylcholine Biosynthesis PC(18:0/18:3(9Z,12Z,15Z)) (SMP14371); Phosphatidylcholine Biosynthesis PC(18:0/18:4(6Z,9Z,12Z,15Z)) (SMP14372); Phosphatidylcholine Biosynthesis PC(18:0/20:0) (SMP14373); Phosphatidylcholine Biosynthesis PC(18:0/20:1(11Z)) (SMP14374); Phosphatidylcholine Biosynthesis PC(18:0/20:2(11Z,14Z)) (SMP14375); Phosphatidylcholine Biosynthesis PC(18:0/20:3(5Z,8Z,11Z)) (SMP14376); Phosphatidylcholine Biosynthesis PC(18:0/20:3(8Z,11Z,14Z)) (SMP14377); Phosphatidylcholine Biosynthesis PC(18:0/20:4(5Z,8Z,11Z,14Z)) (SMP14378); Phosphatidylcholine Biosynthesis PC(18:0/20:4(8Z,11Z,14Z,17Z)) (SMP14379); Phosphatidylcholine Biosynthesis PC(18:0/20:5(5Z,8Z,11Z,14Z,17Z)) (SMP14380); Phosphatidylcholine Biosynthesis PC(18:0/22:0) (SMP14381); Phosphatidylcholine Biosynthesis PC(18:0/22:1(13Z)) (SMP14382); Phosphatidylcholine Biosynthesis PC(18:0/22:2(13Z,16Z)) (SMP14383); Phosphatidylcholine Biosynthesis PC(18:0/22:4(7Z,10Z,13Z,16Z)) (SMP14384); Phosphatidylcholine Biosynthesis PC(18:0/22:5(4Z,7Z,10Z,13Z,16Z)) (SMP14385); Phosphatidylcholine Biosynthesis PC(18:0/22:5(7Z,10Z,13Z,16Z,19Z)) (SMP14386); Phosphatidylcholine Biosynthesis PC(18:0/22:6(4Z,7Z,10Z,13Z,16Z,19Z)) (SMP14387); Phosphatidylcholine Biosynthesis PC(18:0/24:0) (SMP14388); Phosphatidylcholine Biosynthesis PC(18:0/24:1(15Z)) (SMP14389); Phosphatidylcholine Biosynthesis PC(18:1(11Z)/14:0) (SMP14390); Phosphatidylcholine Biosynthesis PC(18:1(11Z)/14:1(9Z)) (SMP14391); Phosphatidylcholine Biosynthesis PC(18:1(11Z)/15:0) (SMP14392); Phosphatidylcholine Biosynthesis PC(18:1(11Z)/16:0) (SMP14393); Phosphatidylcholine Biosynthesis PC(18:1(11Z)/16:1(9Z)) (SMP14394); Phosphatidylcholine Biosynthesis PC(18:1(11Z)/18:0) (SMP14395); Phosphatidylcholine Biosynthesis PC(18:1(11Z)/18:1(11Z)) (SMP14396); Phosphatidylcholine Biosynthesis PC(18:1(11Z)/18:1(9Z)) (SMP14397); Phosphatidylcholine Biosynthesis PC(18:1(11Z)/18:2(9Z,12Z)) (SMP14398); Phosphatidylcholine Biosynthesis PC(18:1(11Z)/18:3(6Z,9Z,12Z)) (SMP14399); Phosphatidylcholine Biosynthesis PC(18:1(11Z)/18:3(9Z,12Z,15Z)) (SMP14400); Phosphatidylcholine Biosynthesis PC(18:1(11Z)/18:4(6Z,9Z,12Z,15Z)) (SMP14401); Phosphatidylcholine Biosynthesis PC(18:1(11Z)/20:0) (SMP14402); Phosphatidylcholine Biosynthesis PC(18:1(11Z)/20:1(11Z)) (SMP14403); Phosphatidylcholine Biosynthesis PC(18:1(11Z)/20:2(11Z,14Z)) (SMP14404); Phosphatidylcholine Biosynthesis PC(18:1(11Z)/20:3(5Z,8Z,11Z)) (SMP14405); Phosphatidylcholine Biosynthesis PC(18:1(11Z)/20:3(8Z,11Z,14Z)) (SMP14406); Phosphatidylcholine Biosynthesis PC(18:1(11Z)/20:4(5Z,8Z,11Z,14Z)) (SMP14407); Phosphatidylcholine Biosynthesis PC(18:1(11Z)/20:4(8Z,11Z,14Z,17Z)) (SMP14408); Phosphatidylcholine Biosynthesis PC(18:1(11Z)/20:5(5Z,8Z,11Z,14Z,17Z)) (SMP14409); Phosphatidylcholine Biosynthesis PC(18:1(11Z)/22:0) (SMP14410); Phosphatidylcholine Biosynthesis PC(18:1(11Z)/22:1(13Z)) (SMP14411); Phosphatidylcholine Biosynthesis PC(18:1(11Z)/22:2(13Z,16Z)) (SMP14412); Phosphatidylcholine Biosynthesis PC(18:1(11Z)/22:4(7Z,10Z,13Z,16Z)) (SMP14413); Phosphatidylcholine Biosynthesis PC(18:1(11Z)/22:5(4Z,7Z,10Z,13Z,16Z)) (SMP14414); Phosphatidylcholine Biosynthesis PC(18:1(11Z)/22:5(7Z,10Z,13Z,16Z,19Z)) (SMP14415); Phosphatidylcholine Biosynthesis PC(18:1(11Z)/22:6(4Z,7Z,10Z,13Z,16Z,19Z)) (SMP14416); Phosphatidylcholine Biosynthesis PC(18:1(11Z)/24:0) (SMP14417); Phosphatidylcholine Biosynthesis PC(18:1(11Z)/24:1(15Z)) (SMP14418); Phosphatidylcholine Biosynthesis PC(18:1(9Z)/14:0) (SMP14419); Phosphatidylcholine Biosynthesis PC(18:1(9Z)/14:1(9Z)) (SMP14420); Phosphatidylcholine Biosynthesis PC(18:1(9Z)/15:0) (SMP14421); Phosphatidylcholine Biosynthesis PC(18:1(9Z)/16:0) (SMP14422); Phosphatidylcholine Biosynthesis PC(18:1(9Z)/16:1(9Z)) (SMP14423); Phosphatidylcholine Biosynthesis PC(18:1(9Z)/18:0) (SMP14424); Phosphatidylcholine Biosynthesis PC(18:1(9Z)/18:1(11Z)) (SMP14425); Phosphatidylcholine Biosynthesis PC(18:1(9Z)/18:1(9Z)) (SMP14426); Phosphatidylcholine Biosynthesis PC(18:1(9Z)/18:2(9Z,12Z)) (SMP14427); Phosphatidylcholine Biosynthesis PC(18:1(9Z)/18:3(6Z,9Z,12Z)) (SMP14428); Phosphatidylcholine Biosynthesis PC(18:1(9Z)/18:3(9Z,12Z,15Z)) (SMP14429); Phosphatidylcholine Biosynthesis PC(18:1(9Z)/18:4(6Z,9Z,12Z,15Z)) (SMP14430); Phosphatidylcholine Biosynthesis PC(18:1(9Z)/20:0) (SMP14431); Phosphatidylcholine Biosynthesis PC(18:1(9Z)/20:1(11Z)) (SMP14432); Phosphatidylcholine Biosynthesis PC(18:1(9Z)/20:2(11Z,14Z)) (SMP14433); Phosphatidylcholine Biosynthesis PC(18:1(9Z)/20:3(5Z,8Z,11Z)) (SMP14434); Phosphatidylcholine Biosynthesis PC(18:1(9Z)/20:3(8Z,11Z,14Z)) (SMP14435); Phosphatidylcholine Biosynthesis PC(18:1(9Z)/20:4(5Z,8Z,11Z,14Z)) (SMP14436); Phosphatidylcholine Biosynthesis PC(18:1(9Z)/20:4(8Z,11Z,14Z,17Z)) (SMP14437); Phosphatidylcholine Biosynthesis PC(18:1(9Z)/20:5(5Z,8Z,11Z,14Z,17Z)) (SMP14438); Phosphatidylcholine Biosynthesis PC(18:1(9Z)/22:0) (SMP14439); Phosphatidylcholine Biosynthesis PC(18:1(9Z)/22:1(13Z)) (SMP14440); Phosphatidylcholine Biosynthesis PC(18:1(9Z)/22:2(13Z,16Z)) (SMP14441); Phosphatidylcholine Biosynthesis PC(18:1(9Z)/22:4(7Z,10Z,13Z,16Z)) (SMP14442); Phosphatidylcholine Biosynthesis PC(18:1(9Z)/22:5(4Z,7Z,10Z,13Z,16Z)) (SMP14443); Phosphatidylcholine Biosynthesis PC(18:1(9Z)/22:5(7Z,10Z,13Z,16Z,19Z)) (SMP14444); Phosphatidylcholine Biosynthesis PC(18:1(9Z)/22:6(4Z,7Z,10Z,13Z,16Z,19Z)) (SMP14445); Phosphatidylcholine Biosynthesis PC(18:1(9Z)/24:0) (SMP14446); Phosphatidylcholine Biosynthesis PC(18:1(9Z)/24:1(15Z)) (SMP30234); Phosphatidylcholine Biosynthesis PC(18:2(9Z,12Z)/14:0) (SMP14447); Phosphatidylcholine Biosynthesis PC(18:2(9Z,12Z)/14:1(9Z)) (SMP14448); Phosphatidylcholine Biosynthesis PC(18:2(9Z,12Z)/15:0) (SMP14449); Phosphatidylcholine Biosynthesis PC(18:2(9Z,12Z)/16:0) (SMP14450); Phosphatidylcholine Biosynthesis PC(18:2(9Z,12Z)/16:1(9Z)) (SMP14451); Phosphatidylcholine Biosynthesis PC(18:2(9Z,12Z)/18:0) (SMP14452); Phosphatidylcholine Biosynthesis PC(18:2(9Z,12Z)/18:1(11Z)) (SMP14453); Phosphatidylcholine Biosynthesis PC(18:2(9Z,12Z)/18:1(9Z)) (SMP14454); Phosphatidylcholine Biosynthesis PC(18:2(9Z,12Z)/18:2(9Z,12Z)) (SMP14455); Phosphatidylcholine Biosynthesis PC(18:2(9Z,12Z)/18:3(6Z,9Z,12Z)) (SMP14456); Phosphatidylcholine Biosynthesis PC(18:2(9Z,12Z)/18:3(9Z,12Z,15Z)) (SMP14457); Phosphatidylcholine Biosynthesis PC(18:2(9Z,12Z)/18:4(6Z,9Z,12Z,15Z)) (SMP14458); Phosphatidylcholine Biosynthesis PC(18:2(9Z,12Z)/20:0) (SMP14459); Phosphatidylcholine Biosynthesis PC(18:2(9Z,12Z)/20:1(11Z)) (SMP14460); Phosphatidylcholine Biosynthesis PC(18:2(9Z,12Z)/20:2(11Z,14Z)) (SMP14461); Phosphatidylcholine Biosynthesis PC(18:2(9Z,12Z)/20:3(5Z,8Z,11Z)) (SMP14462); Phosphatidylcholine Biosynthesis PC(18:2(9Z,12Z)/20:3(8Z,11Z,14Z)) (SMP14463); Phosphatidylcholine Biosynthesis PC(18:2(9Z,12Z)/20:4(5Z,8Z,11Z,14Z)) (SMP14464); Phosphatidylcholine Biosynthesis PC(18:2(9Z,12Z)/20:4(8Z,11Z,14Z,17Z)) (SMP14465); Phosphatidylcholine Biosynthesis PC(18:2(9Z,12Z)/20:5(5Z,8Z,11Z,14Z,17Z)) (SMP14466); Phosphatidylcholine Biosynthesis PC(18:2(9Z,12Z)/22:0) (SMP14467); Phosphatidylcholine Biosynthesis PC(18:2(9Z,12Z)/22:1(13Z)) (SMP14468); Phosphatidylcholine Biosynthesis PC(18:2(9Z,12Z)/22:2(13Z,16Z)) (SMP14469); Phosphatidylcholine Biosynthesis PC(18:2(9Z,12Z)/22:4(7Z,10Z,13Z,16Z)) (SMP14470); Phosphatidylcholine Biosynthesis PC(18:2(9Z,12Z)/22:5(4Z,7Z,10Z,13Z,16Z)) (SMP14471); Phosphatidylcholine Biosynthesis PC(18:2(9Z,12Z)/22:5(7Z,10Z,13Z,16Z,19Z)) (SMP14472); Phosphatidylcholine Biosynthesis PC(18:2(9Z,12Z)/22:6(4Z,7Z,10Z,13Z,16Z,19Z)) (SMP14473); Phosphatidylcholine Biosynthesis PC(18:2(9Z,12Z)/24:0) (SMP14474); Phosphatidylcholine Biosynthesis PC(18:2(9Z,12Z)/24:1(15Z)) (SMP14475); Phosphatidylcholine Biosynthesis PC(18:3(6Z,9Z,12Z)/14:0) (SMP14476); Phosphatidylcholine Biosynthesis PC(18:3(6Z,9Z,12Z)/14:1(9Z)) (SMP14477); Phosphatidylcholine Biosynthesis PC(18:3(6Z,9Z,12Z)/15:0) (SMP14478)

Protein: Phosphatidylserine decarboxylase proenzyme (gene PISD, UniProt Q9UG56, HMDBP02255, locus 22q12.2); also called Phosphatidylserine decarboxylase alpha chain, Phosphatidylserine decarboxylase beta chain, SubName: Phosphatidylserine decarboxylase, isoform CRA_a (part 3 of 9)